Sulfur metabolism in Homo sapiens
Subsystem of blankName (QuantitativeBiology/ai-hackathon-humangem), a genome-scale metabolic model of Homo sapiens. It holds 10 reactions and 10 genes.

reaction | equation | compartment | EC | gene rule | PMID
MAR03861: 3-sulfino-L-alanine:2-oxoglutarate aminotransferase | 3-sulfinoalanine + AKG + H+ → 3-sulfinylpyruvic acid + glutamate | cytosol | 2.6.1.1 | GOT1 | -
MAR03851 | 3-sulfinylpyruvic acid + H2O → H+ + pyruvate + sulfite | cytosol | - | - | -
MAR03866 | 3-sulfinylpyruvic acid + H2O → H+ + pyruvate + sulfite | mitochondria | - | - | -
MAR03915 | SAM + THF → 5-methyl-THF + SAH | cytosol | 2.1.1.8 | HNMT | -
MAR04187: 3'-phospho-5'-adenylyl sulfate 3'-phosphohydrolase | H2O + PAPS → adenylyl sulfate + Pi | cytosol | 3.1.3.7 | BPNT2 or BPNT1 | 10224133
MAR04188 | 2 H+ + 4 NADPH + PAPS → activated sulphur + 3 H2O + 4 NADP+ + PAP | cytosol | - | - | -
MAR04084: adenosine-3',5'-bisphosphate 3'-phosphohydrolase | H2O + PAP → AMP + Pi | cytosol | 3.1.3.7 | BPNT2 or BPNT1 | 10224133
MAR04701: S-adenosyl-L-methionine:sarcosine N-methyltransferase | dimethylglycine + H+ + SAH → SAM + sarcosine | cytosol | 1.5.8.4 | SARDH or DMGDH | -
MAR04840 | H2O + H2S2O3 → 2 H+ + H2S + sulfate | cytosol | 1.1.1.50 | - | -
MAR04842 | SAM → activated methyl group + SAH | cytosol | 1.2.1.5 | ALDH3B1 or ALDH3A1 or ALDH3B2 or ALDH1A3 | -